Pathway: Biosynthesis of various plant secondary metabolites - Bartonella quintana Toulouse
KEGG pathway bqu00999
Organism: Bartonella quintana Toulouse (Prokaryotes > Bacteria > Alphaproteobacteria > Bartonella)
The steps and any description are KEGG's general ones. This genome's genes are matched to them by orthology.
Class: Metabolism > Biosynthesis of other secondary metabolites

Reactions:
  L-Methionine => S-Adenosyl-L-methionine. Orthophosphate + Diphosphate + S-Adenosyl-L-methionine <=> ATP + L-Methionine + H2O (R00177, EC 2.5.1.6). Catalysed by S-adenosylmethionine synthetase: metK (BQ02080).
  3-Dehydroshikimate => 3,5-Dehydroshikimate. 3-Dehydroshikimate + NADP+ <=> 3,5-Dehydroshikimate + NADPH + H+ (R12885, EC 1.1.1.25). Catalysed by shikimate dehydrogenase: aroE (BQ00030).
